Sulfur metabolism - Mycobacterium tuberculosis HKBS1
KEGG pathway mtq00920
Organism: Mycobacterium tuberculosis HKBS1 (Prokaryotes > Bacteria > Actinomycetota > Mycobacterium)
Genes are placed on KEGG's reference pathway by orthology. The organism may not use every step.
Class: Metabolism > Energy metabolism

[Assimilatory sulfate reduction, sulfate => H2S (module M00176, complete in this genome)]
1) Sulfate <=> Adenylyl sulfate. ATP + Sulfate <=> Diphosphate + Adenylyl sulfate (R00529, EC 2.7.7.4). Catalysed by bifunctional enzyme CysN/CysC: cysN (HKBS1_1370); sulfate adenylyltransferase subunit 2: cysD (HKBS1_1369).
2) Adenylyl sulfate => 3'-Phosphoadenylyl sulfate. ATP + Adenylyl sulfate <=> ADP + 3'-Phosphoadenylyl sulfate (R00509, EC 2.7.1.25). Catalysed by bifunctional enzyme CysN/CysC: cysN.
3) 3'-Phosphoadenylyl sulfate => Sulfite. Thioredoxin + 3'-Phosphoadenylyl sulfate <=> Thioredoxin disulfide + Sulfite + Adenosine 3',5'-bisphosphate (R02021, EC 1.8.4.8). Catalysed by phosphoadenosine phosphosulfate reductase: cysH (HKBS1_2530).
4) Sulfite <=> Hydrogen sulfide. Hydrogen sulfide + 6 Oxidized ferredoxin + 3 H2O <=> Sulfite + 6 Reduced ferredoxin + 6 H+ (R00859, EC 1.8.7.1). Catalysed by sulfite reductase (ferredoxin): nirA (HKBS1_2529).

[Cysteine biosynthesis, serine => cysteine (module M00021, complete in this genome)]
1) L-Serine => O-Acetyl-L-serine. L-Serine + Acetyl-CoA <=> O-Acetyl-L-serine + CoA (R00586, EC 2.3.1.30). Catalysed by serine O-acetyltransferase: cysE (HKBS1_2469).
2) O-Acetyl-L-serine + Hydrogen sulfide => L-Cysteine. O-Acetyl-L-serine + Hydrogen sulfide <=> L-Cysteine + Acetate (R00897, EC 2.5.1.47). Catalysed by cysteine synthase: cysK1 (HKBS1_2468).

[Further reactions]
* 3'-Phosphoadenylyl sulfate => Adenylyl sulfate. 3'-Phosphoadenylyl sulfate + H2O <=> Adenylyl sulfate + Orthophosphate (R00508, EC 3.1.3.7). Catalysed by 3'(2'), 5'-bisphosphate nucleotidase: cysQ (HKBS1_2255); bifunctional oligoribonuclease and PAP phosphatase NrnA: HKBS1_2987.
* O-Succinyl-L-homoserine + Hydrogen sulfide => Succinate + L-Homocysteine. O-Succinyl-L-homoserine + Hydrogen sulfide <=> L-Homocysteine + Succinate (R01288, EC 2.5.1.48, 2.5.1.-). Catalysed by cystathionine gamma-synthase: metB (HKBS1_1142); O-succinylhomoserine sulfhydrylase: metZ (HKBS1_0406).
* Hydrogen sulfide => Polysulfide. n Hydrogen sulfide + n Quinone <=> Polysulfide + n Hydroquinone (R10152, EC 1.8.5.4). Catalysed by sulfide:quinone oxidoreductase: HKBS1_0347.
* Methanethiol => Dimethyl sulfide. S-Adenosyl-L-methionine + Methanethiol <=> S-Adenosyl-L-homocysteine + Dimethyl sulfide (R11546, EC 2.1.1.334). Catalysed by methanethiol S-methyltransferase: HKBS1_3424.
* Thiosulfate => Sulfite. Thiosulfate + Cyanide ion <=> Sulfite + Thiocyanate (R01931, EC 2.8.1.1). Catalysed by thiosulfate/3-mercaptopyruvate sulfurtransferase: cysA2 (HKBS1_0856), sseB (HKBS1_2418), cysA3 (HKBS1_3285), sseA (HKBS1_3471).
* L-Homoserine => O-Succinyl-L-homoserine. Succinyl-CoA + L-Homoserine <=> CoA + O-Succinyl-L-homoserine (R01777, EC 2.3.1.46). Catalysed by homoserine O-acetyltransferase/O-succinyltransferase: metX (HKBS1_3537).

[Other genes on the map]
* subI (HKBS1_2539): sulfate ABC transporter substrate-binding protein [K23163]
* cysT (HKBS1_2538): sulfate ABC transporter permease protein CysT [K02046]
* cysW (HKBS1_2537): sulfate ABC transporter permease protein CysW [K02047]
* cysA1 (HKBS1_2536): sulfate ABC transporter ATP-binding protein CysA1 [K02045; EC 7.3.2.3]

[Modules complete in this genome]
* Cysteine biosynthesis, serine => cysteine (M00021)
* Assimilatory sulfate reduction, sulfate => H2S (M00176)
